Arginine and proline metabolism in an organism or community that the file does not name
Subsystem of SRR9222208.asm1 (Gibbons-Lab/2021_microbiome_course_data), a genome-scale metabolic model of an organism or community that the file does not name. It holds 35 reactions and 30 genes.
The model file names no subsystems; reactions are grouped by the subsystem or pathway that their identifiers have in BiGG, VMH, KEGG or MetaCyc, so a group may be only a fragment of its pathway.

reaction | equation | compartment | EC | gene rule | PMID
Aminobutyraldehyde dehydrogenase | 4-Aminobutanal + H2O + NAD+ -> 4-Aminobutanoate + 2 H+ + NADH | cytosol | 1.2.1.-, 1.2.1.19, 1.2.1.3 | k141_1139_63 or k141_1366_2 or k141_795_19 | -
4-aminobutyrate transaminase | 4-Aminobutanoate + 2-Oxoglutarate -> L-Glutamate + Succinic semialdehyde | cytosol | 2.6.1.19 | k141_818_2 | -
N-acetylglutamate synthase | Acetyl-CoA + L-Glutamate -> N-Acetyl-L-glutamate + CoA + H+ | cytosol | 2.3.1.1 | k141_1313_2 | -
Acetylglutamate kinase | N-Acetyl-L-glutamate + ATP -> N-Acetyl-L-glutamyl 5-phosphate + ADP | cytosol | 2.7.2.8 | - | -
N-acetyl-g-glutamyl-phosphate reductase | N-Acetyl-L-glutamate 5-semialdehyde + NADP+ + Phosphate <-> N-Acetyl-L-glutamyl 5-phosphate + H+ + NADPH | cytosol | 1.2.1.38 | k141_1313_1 | -
Acetylornithine transaminase | N2-Acetyl-L-ornithine + 2-Oxoglutarate <-> N-Acetyl-L-glutamate 5-semialdehyde + L-Glutamate | cytosol | 2.6.1.11 | k141_818_2 | -
N-acetylornithine deacetylase | N-Acetyl-L-glutamate 5-semialdehyde + H2O -> Acetate + L-Glutamate 5-semialdehyde | cytosol | - | k141_522_116 | -
L-glutamate 5-semialdehyde dehydratase (spontaneous) | L-Glutamate 5-semialdehyde -> 1-Pyrroline-5-carboxylate + H2O + H+ | cytosol | - | none (spontaneous) | -
Pyrroline-5-carboxylate reductase | 1-Pyrroline-5-carboxylate + 2 H+ + NADPH -> NADP+ + L-Proline | cytosol | 1.5.1.2 | k141_206_30 | -
Pyrroline-5-carboxylate reductase(nadh) | 1-Pyrroline-5-carboxylate + 2 H+ + NADH -> NAD+ + L-Proline | cytosol | 1.5.1.2, 1.5.99.8 | k141_206_30 | -
Ornithine transaminase | 2-Oxoglutarate + Ornithine <-> L-Glutamate 5-semialdehyde + L-Glutamate | cytosol | 2.6.1.13 | k141_818_2 | -
Glutamate 5-kinase | ATP + L-Glutamate -> ADP + L-Glutamate 5-phosphate | cytosol | 2.7.2.11 | k141_980_56 or k141_980_57 | -
Glutamate-5-semialdehyde dehydrogenase | L-Glutamate 5-phosphate + H+ + NADPH -> L-Glutamate 5-semialdehyde + NADP+ + Phosphate | cytosol | 1.2.1.41 | k141_980_56 | -
Glutamate 5 semialdehyde dehydrogenase | L-Glutamate 5-phosphate + H+ + NADH -> L-Glutamate 5-semialdehyde + NAD+ + Phosphate | cytosol | 1.2.1.41 | k141_980_56 | -
Succinate-semialdehyde dehydrogenase (NAD) | H2O + NAD+ + Succinic semialdehyde -> 2 H+ + NADH + Succinate | cytosol | 1.2.1.16, 1.2.1.24 | k141_1139_63 or k141_1139_82 or k141_1319_53 or k141_1366_2 or k141_795_19 | -
Succinate-semialdehyde dehydrogenase (NADP) | H2O + NADP+ + Succinic semialdehyde -> 2 H+ + NADPH + Succinate | cytosol | 1.2.1.16, 1.2.1.79 | k141_1139_63 or k141_1319_53 or k141_1366_2 or k141_795_19 | -
Acetylornithine deacetylase | N2-Acetyl-L-ornithine + H2O -> Acetate + Ornithine | cytosol | 3.5.1.14, 3.5.1.16 | k141_1064_83 or k141_1313_2 or k141_1458_45 or k141_206_15 or k141_522_116 | -
Ornithine carbamoyltransferase | Carbamoyl phosphate + Ornithine <-> L-Citrulline + H+ + Phosphate | cytosol | 2.1.3.3 | k141_818_1 | -
Argininosuccinate synthase | L-Aspartate + ATP + L-Citrulline -> AMP + N(omega)-(L-Arginino)succinate + H+ + Diphosphate | cytosol | 6.3.4.5 | k141_258_1 or k141_522_50 or k141_522_51 | -
Argininosuccinate lyase | N(omega)-(L-Arginino)succinate <-> L-Arginine + Fumarate | cytosol | 4.3.2.1 | k141_258_1 or k141_522_50 | -
Arginine decarboxylase | L-Arginine + H+ -> Agmatine + CO2 | cytosol | 4.1.1.19 | k141_1140_58 | -
Agmatinase | Agmatine + H2O -> Putrescine + Urea | cytosol | 3.5.3.11 | - | -
Arginine racemase | L-Arginine <-> D-Arginine | cytosol | - | k141_1301_104 | -
L Arginine pyruvate transaminase | L-Arginine + Pyruvate <-> 2-Oxoarginine + L-Alanine | cytosol | 2.6.1.84 | k141_979_24 | -
Ornithine carbamoyltransferase  catabolic | L-Citrulline + H+ + Phosphate -> Carbamoyl phosphate + Ornithine | cytosol | - | k141_818_1 | -
Ornithine Decarboxylase | H+ + Ornithine -> CO2 + Putrescine | cytosol | 4.1.1.17 | k141_1140_58 | -
Aminopeptidase (pro-gly) | H2O + L-Prolinylglycine -> Glycine + L-Proline | cytosol | - | k141_1148_27 or k141_623_1 | -
Carbamoyl-phosphate synthase (glutamine-hydrolysing) | 2 ATP + L-Glutamine + H2O + Bicarbonate -> 2 ADP + Carbamoyl phosphate + L-Glutamate + 2 H+ + Phosphate | cytosol | 6.3.5.5 | k141_210_5 or k141_210_6 or k141_210_7 or k141_210_8 or (k141_210_7 and k141_210_8) | -
L hydroxyproline reductase  NAD | L 1 Pyrroline 3 hydroxy 5 carboxylate + 2 H+ + NADH -> Trans 4 Hydroxy L proline + NAD+ | cytosol | 1.5.1.12, 1.5.1.2 | k141_206_30 | -
L hydroxyproline reductase  NADP | L 1 Pyrroline 3 hydroxy 5 carboxylate + 2 H+ + NADPH <-> Trans 4 Hydroxy L proline + NADP+ | cytosol | 1.5.1.12, 1.5.1.2 | k141_206_30 | -
5-methylthioribose kinase | 5-Methylthio-D-ribose + ATP -> 5-Methylthio-5-deoxy-D-ribose 1-phosphate + ADP + H+ | cytosol | 2.7.1.100 | - | -
5-methylthioribose-1-phosphate isomerase | 5-Methylthio-5-deoxy-D-ribose 1-phosphate <-> 5-Methylthio-5-deoxy-D-ribulose 1-phosphate | cytosol | 5.3.1.23 | - | -
5-Methylthio-5-deoxy-D-ribulose 1-phosphate dehydratase | 5-Methylthio-5-deoxy-D-ribulose 1-phosphate -> 2,3-diketo-5-methylthio-1-phosphopentane + H2O | cytosol | 4.2.1.109 | - | -
L-1-pyrroline-3-hydroxy-5-carboxylate dehydrogenase | L 1 Pyrroline 3 hydroxy 5 carboxylate + 2 H2O + NAD+ -> L erythro 4 Hydroxyglutamate + H+ + NADH | cytosol | 1.2.1.88, 1.5.1.12 | - | -
L erythro 4 Hydroxyglutamate2 oxoglutarate aminotransferase | 2-Oxoglutarate + L erythro 4 Hydroxyglutamate -> 4 Hydroxy 2 oxoglutarate + L-Glutamate | cytosol | 2.6.1.23 | k141_1299_4 or k141_1458_36 or k141_979_24 | -

Genes: k141_818_2, k141_1139_63, k141_1366_2, k141_795_19, k141_1313_2, k141_1064_83, k141_1458_45, k141_206_15, k141_522_116, k141_1313_1, k141_1148_27, k141_623_1, k141_1140_58, k141_1301_104, k141_258_1, k141_522_50, k141_522_51, k141_979_24, k141_210_5, k141_210_6, k141_210_7, k141_210_8, k141_1299_4, k141_1458_36, k141_980_56, k141_980_57, k141_206_30, k141_818_1, k141_1139_82, k141_1319_53